One subsystem of iCN718 strain model 470.2668, a genome-scale metabolic model of Acinetobacter baumannii strain 470.2668: 17 reactions and 30 genes.

- D-Glucose (glc__bD_c) <=> D-Glucose (glc__D_c) in the cytosol. Aldose 1-epimerase (glucose), encoded by ABAYE2829.
- D-Glucose 1-phosphate <=> D-Glucose 6-phosphate in the cytosol. Phosphoglucomutase (EC 5.4.2.2, 5.4.2.5, 5.4.2.8), encoded by ABAYE2928 or ABAYE3800.
- D-Glucose 6-phosphate <=> Beta D glucose 6 phosphate C6H11O9P in the cytosol. Glucose 6 phosphate isomerase (EC 5.1.3.15, 5.3.1.9), encoded by ABAYE3801.
- Beta D glucose 6 phosphate C6H11O9P <=> D-Fructose 6-phosphate in the cytosol. Glucose 6 phosphate isomerase (EC 5.3.1.9), encoded by ABAYE3801.
- D-Glucose 6-phosphate <=> D-Fructose 6-phosphate in the cytosol. Glucose-6-phosphate isomerase (EC 5.3.1.9), encoded by ABAYE3801.
- D-Fructose 1,6-bisphosphate + H2O => D-Fructose 6-phosphate + Phosphate in the cytosol. Fructose-bisphosphatase (EC 3.1.3.11), encoded by ABAYE0899.
- D-Fructose 1,6-bisphosphate <=> Dihydroxyacetone phosphate + Glyceraldehyde 3-phosphate in the cytosol. Fructose-bisphosphate aldolase (EC 4.1.2.13), encoded by ABAYE2088.
- Dihydroxyacetone phosphate <=> Glyceraldehyde 3-phosphate in the cytosol. Triose-phosphate isomerase (EC 5.3.1.1), encoded by ABAYE3443.
- Glyceraldehyde 3-phosphate + Nicotinamide adenine dinucleotide + Phosphate <=> 3-Phospho-D-glyceroyl phosphate + H+ + Nicotinamide adenine dinucleotide - reduced in the cytosol. Glyceraldehyde-3-phosphate dehydrogenase (EC 1.2.1.12, 1.2.1.59), encoded by ABAYE0958.
- 3-Phospho-D-glycerate + ATP C10H12N5O13P3 <=> 3-Phospho-D-glyceroyl phosphate + ADP C10H12N5O10P2 in the cytosol. Phosphoglycerate kinase (EC 2.7.2.3), encoded by ABAYE2090.
- D-Glycerate 2-phosphate <=> 3-Phospho-D-glycerate in the cytosol. Phosphoglycerate mutase (EC 5.4.2.1, 5.4.2.11, 5.4.2.12), encoded by ABAYE3537.
- D-Glycerate 2-phosphate <=> H2O + Phosphoenolpyruvate in the cytosol. Enolase (EC 4.2.1.11), encoded by ABAYE1669.
- Ethanol + Nicotinamide adenine dinucleotide <=> Acetaldehyde + H+ + Nicotinamide adenine dinucleotide - reduced in the cytosol. Alcohol dehydrogenase (ethanol) (EC 1.1.1.1, 1.1.1.71), encoded by ABAYE0763 or ABAYE1463 or ABAYE1522 or ABAYE1861 or p2ABAYE0004 or p3ABAYE0020 or p3ABAYE0024.
- Acetaldehyde + H2O + Nicotinamide adenine dinucleotide => Acetate + 2 H+ + Nicotinamide adenine dinucleotide - reduced in the cytosol. Aldehyde dehydrogenase (acetaldehyde, NAD) (EC 1.2.1.3, 1.2.1.5), encoded by ABAYE1028 or ABAYE1460 or ABAYE2333 or ABAYE2837.
- Acetate + ATP C10H12N5O13P3 + Coenzyme A <=> Acetyl-CoA + AMP C10H12N5O7P + Diphosphate in the cytosol. Acetyl-CoA synthetase (EC 6.2.1.1), encoded by ABAYE0179 or ABAYE1413 or ABAYE3766.
- S-Acetyldihydrolipoamide + Coenzyme A <=> Acetyl-CoA + Dihydrolipoamide C8H17NOS2 in the cytosol. Pyruvate dehydrogenase (dihydrolipoamide) reversible (EC 2.3.1.12, 2.3.1.168), encoded by ABAYE0158 or ABAYE1946.
- Dihydrolipoamide C8H17NOS2 + Nicotinamide adenine dinucleotide => H+ + Lipoamide C8H15NOS2 + Nicotinamide adenine dinucleotide - reduced in the cytosol. Pyruvate dehydrogenase (dihydrolipoamide dehydrogenase) reversible (EC 1.8.1, 1.8.1.4), encoded by ABAYE0505 or ABAYE0782 or ABAYE1945.

Genes: ABAYE2829, ABAYE3801, ABAYE2928, ABAYE3800, ABAYE0899, ABAYE2088, ABAYE3443, ABAYE0958, ABAYE2090, ABAYE3537, ABAYE1669, ABAYE0179, ABAYE1413, ABAYE3766, ABAYE1028, ABAYE1460, ABAYE2333, ABAYE2837, ABAYE0763, ABAYE1463, ABAYE1522, ABAYE1861, p2ABAYE0004, p3ABAYE0020, p3ABAYE0024, ABAYE0158, ABAYE1946, ABAYE0505, ABAYE0782, ABAYE1945

Subsystem: Glycolysis/ Gluconeogenesis